Oligella urethralis UMB0345 21837 8 92 1 (ModelSEED/AGORA2_models): Peptidoglycan Metabolism
Organism: Oligella urethralis
4 reactions and 3 genes.
The model file names no subsystems; reactions are grouped by the subsystem or pathway that their identifiers have in BiGG, VMH, KEGG or MetaCyc, so a group may be only a fragment of its pathway.

- ATP + Ammonium + Undecaprenyl-diphospho-N-acetylmuramoyl-(N-acetylglucosamine)-L-alanyl-D-glutamyl-L-lysyl-D-alanyl-D-alanine => ADP + H+ + phosphate + Undecaprenyl-diphospho-N-acetylmuramoyl-(N-acetylglucosamine)-L-alanyl-D-glutaminyl-L-lysyl-D-alanyl-D-alanine in the cytoplasm. glutamine synthetase (uaaAgld) (EC 6.3.1.2), encoded by CJ230_RS04285.
- UDP-N-acetylmuramoyl-L-alanyl-gamma-D-glutamyl-L-lysyl-D-alanyl-D-alanine + Undecaprenyl phosphate => Undecaprenyl-diphospho-N-acetylmuramoyl-L-alanyl-gamma-D-glutamyl-L-lysyl-D-alanyl-D-alanine + UMP in the cytoplasm. phospho-N-acetylmuramoyl-pentapeptide-transferase (gamma-glutamate) (EC 2.7.8.13), encoded by CJ230_RS03465.
- Undecaprenyl-diphospho-N-acetylmuramoyl-L-alanyl-gamma-D-glutamyl-L-lysyl-D-alanyl-D-alanine + UDP-N-acetyl-alpha-D-glucosamine(2-) => H+ + Undecaprenyl-diphospho-N-acetylmuramoyl-(N-acetylglucosamine)-L-alanyl-gamma-D-glutamyl-L-lysyl-D-alanyl-D-alanine + UDP in the cytoplasm. UDP-N-acetylglucosamine-N-acetylmuramyl-(pentapeptide)pyrophosphoryl-undecaprenol N-acetylglucosamine transferase (EC 2.4.1.227), encoded by CJ230_RS03480.
- ATP + Ammonium + Undecaprenyl-diphospho-N-acetylmuramoyl-(N-acetylglucosamine)-L-alanyl-gamma-D-glutamyl-L-lysyl-D-alanyl-D-alanine => ADP + H+ + phosphate + Undecaprenyl-diphospho-N-acetylmuramoyl-(N-acetylglucosamine)-L-alanyl-D-isoglutaminyl-L-lysyl-D-alanyl-D-alanine in the cytoplasm. glutamine synthetase (uaaGgla) (EC 6.3.1.2), encoded by CJ230_RS04285.

Genes: CJ230_RS04285, CJ230_RS03465, CJ230_RS03480